Vitamin E metabolism in Homo sapiens (part 1 of 3)
Subsystem of ecModel (SysBioChalmers/EnzymeConstrained_humanModels), a genome-scale metabolic model of Homo sapiens. It holds 341 reactions and 32 genes.

reaction | equation | compartment | EC | gene rule | PMID
HMR_6447 | 13-carboxy-gamma-tocotrienol + ATP + CoA + 3 H+ + H2O + NAD+ + O2 => 11-carboxy-gamma-tocotrienol + AMP + H2O2 + NADH + PPi + propanoyl-CoA | mitochondria | - | - | -
arm_HMR_6448: (arm) | 11-carboxy-gamma-tocotrienol + ATP + CoA + H+ + H2O + NAD+ + O2 => pmet_HMR_6448 | mitochondria | - | ACAA1 or HSD17B10 or HADHA or ACOX3 or ACOT7 or ACOT8 or DECR1 or ACOT2 or ECHS1 or SLC27A1 or HSD17B4 or HADHB or HADH or SLC27A2 or SLC27A3 or AASDH or ACOX1 or ACSF2 or SLC27A4 or ACAA2 or ECI1 or ACSF3 or ACOT1 or ECI2 or AMACR or DECR2 | -
HMR_6448No1: (No1) | 1.8769e-05 prot_P09110 [extracellular] + pmet_HMR_6448 [mitochondria] => 9-carboxy-gamma-tocotrienol [mitochondria] + acetyl-CoA [mitochondria] + AMP [mitochondria] + H2O2 [mitochondria] + NADH [mitochondria] + PPi [mitochondria] | several | - | ACAA1 | -
arm_HMR_6450: (arm) | 9-carboxy-gamma-tocotrienol + ATP + CoA + 3 H+ + H2O + NAD+ + O2 => pmet_HMR_6450 | mitochondria | - | ACAA1 or HSD17B10 or HADHA or ACOX3 or ACOT7 or ACOT8 or ACOT2 or ECHS1 or SLC27A1 or HSD17B4 or HADHB or HADH or SLC27A2 or SLC27A3 or AASDH or ACOX1 or ACSF2 or SLC27A4 or ACAA2 or ACSF3 or ACOT1 or AMACR | -
HMR_6450No1: (No1) | 1.8769e-05 prot_P09110 [extracellular] + pmet_HMR_6450 [mitochondria] => 7-carboxy-gamma-tocotrienol [mitochondria] + AMP [mitochondria] + H2O2 [mitochondria] + NADH [mitochondria] + PPi [mitochondria] + propanoyl-CoA [mitochondria] | several | - | ACAA1 | -
arm_HMR_6451: (arm) | 7-carboxy-gamma-tocotrienol + ATP + CoA + 3 H+ + H2O + NAD+ + O2 => pmet_HMR_6451 | mitochondria | - | ACAA1 or HSD17B10 or HADHA or ACOX3 or ACOT7 or ACOT8 or DECR1 or ACOT2 or ECHS1 or SLC27A1 or HSD17B4 or HADHB or HADH or SLC27A2 or SLC27A3 or AASDH or ACOX1 or ACSF2 or SLC27A4 or ACAA2 or ECI1 or ACSF3 or ACOT1 or ECI2 or AMACR or DECR2 | -
HMR_6451No1: (No1) | 1.8769e-05 prot_P09110 [extracellular] + pmet_HMR_6451 [mitochondria] => 5-carboxy-gamma-chromanol [mitochondria] + acetyl-CoA [mitochondria] + AMP [mitochondria] + H2O2 [mitochondria] + NADH [mitochondria] + PPi [mitochondria] | several | - | ACAA1 | -
arm_HMR_6453: (arm) | 5-carboxy-gamma-chromanol + ATP + CoA + H+ + H2O + NAD+ + O2 => pmet_HMR_6453 | mitochondria | - | ACAA1 or HSD17B10 or HADHA or ACOX3 or ACOT7 or ACOT8 or ACOT2 or ECHS1 or SLC27A1 or HSD17B4 or HADHB or HADH or SLC27A2 or SLC27A3 or AASDH or ACOX1 or ACSF2 or SLC27A4 or ACAA2 or ACSF3 or ACOT1 or AMACR | -
HMR_6453No1: (No1) | 1.8769e-05 prot_P09110 [extracellular] + pmet_HMR_6453 [mitochondria] => AMP [mitochondria] + gamma-carboxyethyl-hydroxychroman [mitochondria] + H2O2 [mitochondria] + NADH [mitochondria] + PPi [mitochondria] + propanoyl-CoA [mitochondria] | several | - | ACAA1 | -
HMR_6453No2: (No2) | 1.5288e-07 prot_Q99714 [extracellular] + pmet_HMR_6453 [mitochondria] => AMP [mitochondria] + gamma-carboxyethyl-hydroxychroman [mitochondria] + H2O2 [mitochondria] + NADH [mitochondria] + PPi [mitochondria] + propanoyl-CoA [mitochondria] | several | - | HSD17B10 | -
HMR_6453No3: (No3) | 2.3837e-06 prot_P40939 [extracellular] + pmet_HMR_6453 [mitochondria] => AMP [mitochondria] + gamma-carboxyethyl-hydroxychroman [mitochondria] + H2O2 [mitochondria] + NADH [mitochondria] + PPi [mitochondria] + propanoyl-CoA [mitochondria] | several | - | HADHA | -
HMR_6453No4: (No4) | 12.8601 prot_O15254 [extracellular] + pmet_HMR_6453 [mitochondria] => AMP [mitochondria] + gamma-carboxyethyl-hydroxychroman [mitochondria] + H2O2 [mitochondria] + NADH [mitochondria] + PPi [mitochondria] + propanoyl-CoA [mitochondria] | several | - | ACOX3 | -
HMR_6453No5: (No5) | 8.4175e-07 prot_O00154 [extracellular] + pmet_HMR_6453 [mitochondria] => AMP [mitochondria] + gamma-carboxyethyl-hydroxychroman [mitochondria] + H2O2 [mitochondria] + NADH [mitochondria] + PPi [mitochondria] + propanoyl-CoA [mitochondria] | several | - | ACOT7 | -
HMR_6453No6: (No6) | 1.5964e-07 prot_O14734 [extracellular] + pmet_HMR_6453 [mitochondria] => AMP [mitochondria] + gamma-carboxyethyl-hydroxychroman [mitochondria] + H2O2 [mitochondria] + NADH [mitochondria] + PPi [mitochondria] + propanoyl-CoA [mitochondria] | several | - | ACOT8 | -
HMR_6453No7: (No7) | 8.4175e-07 prot_P49753 [extracellular] + pmet_HMR_6453 [mitochondria] => AMP [mitochondria] + gamma-carboxyethyl-hydroxychroman [mitochondria] + H2O2 [mitochondria] + NADH [mitochondria] + PPi [mitochondria] + propanoyl-CoA [mitochondria] | several | - | ACOT2 | -
HMR_6453No8: (No8) | 4.9017e-08 prot_P30084 [extracellular] + pmet_HMR_6453 [mitochondria] => AMP [mitochondria] + gamma-carboxyethyl-hydroxychroman [mitochondria] + H2O2 [mitochondria] + NADH [mitochondria] + PPi [mitochondria] + propanoyl-CoA [mitochondria] | several | - | ECHS1 | -
HMR_6453No9: (No9) | 4.6296e-05 prot_Q6PCB7 [extracellular] + pmet_HMR_6453 [mitochondria] => AMP [mitochondria] + gamma-carboxyethyl-hydroxychroman [mitochondria] + H2O2 [mitochondria] + NADH [mitochondria] + PPi [mitochondria] + propanoyl-CoA [mitochondria] | several | - | SLC27A1 | -
HMR_6453No10: (No10) | 1.4172e-06 prot_P51659 [extracellular] + pmet_HMR_6453 [mitochondria] => AMP [mitochondria] + gamma-carboxyethyl-hydroxychroman [mitochondria] + H2O2 [mitochondria] + NADH [mitochondria] + PPi [mitochondria] + propanoyl-CoA [mitochondria] | several | - | HSD17B4 | -
HMR_6453No11: (No11) | 1.8769e-05 prot_P55084 [extracellular] + pmet_HMR_6453 [mitochondria] => AMP [mitochondria] + gamma-carboxyethyl-hydroxychroman [mitochondria] + H2O2 [mitochondria] + NADH [mitochondria] + PPi [mitochondria] + propanoyl-CoA [mitochondria] | several | - | HADHB | -
HMR_6453No12: (No12) | 1.5288e-07 prot_Q16836 [extracellular] + pmet_HMR_6453 [mitochondria] => AMP [mitochondria] + gamma-carboxyethyl-hydroxychroman [mitochondria] + H2O2 [mitochondria] + NADH [mitochondria] + PPi [mitochondria] + propanoyl-CoA [mitochondria] | several | - | HADH | -
HMR_6453No13: (No13) | 0.0095785 prot_O14975 [extracellular] + pmet_HMR_6453 [mitochondria] => AMP [mitochondria] + gamma-carboxyethyl-hydroxychroman [mitochondria] + H2O2 [mitochondria] + NADH [mitochondria] + PPi [mitochondria] + propanoyl-CoA [mitochondria] | several | - | SLC27A2 | -
HMR_6453No14: (No14) | 4.6296e-05 prot_Q5K4L6 [extracellular] + pmet_HMR_6453 [mitochondria] => AMP [mitochondria] + gamma-carboxyethyl-hydroxychroman [mitochondria] + H2O2 [mitochondria] + NADH [mitochondria] + PPi [mitochondria] + propanoyl-CoA [mitochondria] | several | - | SLC27A3 | -
HMR_6453No15: (No15) | 4.6296e-05 prot_Q4L235 [extracellular] + pmet_HMR_6453 [mitochondria] => AMP [mitochondria] + gamma-carboxyethyl-hydroxychroman [mitochondria] + H2O2 [mitochondria] + NADH [mitochondria] + PPi [mitochondria] + propanoyl-CoA [mitochondria] | several | - | AASDH | -
HMR_6453No16: (No16) | 12.8601 prot_Q15067 [extracellular] + pmet_HMR_6453 [mitochondria] => AMP [mitochondria] + gamma-carboxyethyl-hydroxychroman [mitochondria] + H2O2 [mitochondria] + NADH [mitochondria] + PPi [mitochondria] + propanoyl-CoA [mitochondria] | several | - | ACOX1 | -
HMR_6453No17: (No17) | 4.6296e-05 prot_Q96CM8 [extracellular] + pmet_HMR_6453 [mitochondria] => AMP [mitochondria] + gamma-carboxyethyl-hydroxychroman [mitochondria] + H2O2 [mitochondria] + NADH [mitochondria] + PPi [mitochondria] + propanoyl-CoA [mitochondria] | several | - | ACSF2 | -
HMR_6453No18: (No18) | 4.6296e-05 prot_Q6P1M0 [extracellular] + pmet_HMR_6453 [mitochondria] => AMP [mitochondria] + gamma-carboxyethyl-hydroxychroman [mitochondria] + H2O2 [mitochondria] + NADH [mitochondria] + PPi [mitochondria] + propanoyl-CoA [mitochondria] | several | - | SLC27A4 | -
HMR_6453No19: (No19) | 1.8769e-05 prot_P42765 [extracellular] + pmet_HMR_6453 [mitochondria] => AMP [mitochondria] + gamma-carboxyethyl-hydroxychroman [mitochondria] + H2O2 [mitochondria] + NADH [mitochondria] + PPi [mitochondria] + propanoyl-CoA [mitochondria] | several | - | ACAA2 | -
HMR_6453No20: (No20) | 4.6296e-05 prot_Q4G176 [extracellular] + pmet_HMR_6453 [mitochondria] => AMP [mitochondria] + gamma-carboxyethyl-hydroxychroman [mitochondria] + H2O2 [mitochondria] + NADH [mitochondria] + PPi [mitochondria] + propanoyl-CoA [mitochondria] | several | - | ACSF3 | -
HMR_6453No21: (No21) | 8.4175e-07 prot_Q86TX2 [extracellular] + pmet_HMR_6453 [mitochondria] => AMP [mitochondria] + gamma-carboxyethyl-hydroxychroman [mitochondria] + H2O2 [mitochondria] + NADH [mitochondria] + PPi [mitochondria] + propanoyl-CoA [mitochondria] | several | - | ACOT1 | -
HMR_6453No22: (No22) | 4.5612e-06 prot_Q9UHK6 [extracellular] + pmet_HMR_6453 [mitochondria] => AMP [mitochondria] + gamma-carboxyethyl-hydroxychroman [mitochondria] + H2O2 [mitochondria] + NADH [mitochondria] + PPi [mitochondria] + propanoyl-CoA [mitochondria] | several | - | AMACR | -
HMR_6451No2: (No2) | 1.5288e-07 prot_Q99714 [extracellular] + pmet_HMR_6451 [mitochondria] => 5-carboxy-gamma-chromanol [mitochondria] + acetyl-CoA [mitochondria] + AMP [mitochondria] + H2O2 [mitochondria] + NADH [mitochondria] + PPi [mitochondria] | several | - | HSD17B10 | -
HMR_6451No3: (No3) | 2.3837e-06 prot_P40939 [extracellular] + pmet_HMR_6451 [mitochondria] => 5-carboxy-gamma-chromanol [mitochondria] + acetyl-CoA [mitochondria] + AMP [mitochondria] + H2O2 [mitochondria] + NADH [mitochondria] + PPi [mitochondria] | several | - | HADHA | -
HMR_6451No4: (No4) | 12.8601 prot_O15254 [extracellular] + pmet_HMR_6451 [mitochondria] => 5-carboxy-gamma-chromanol [mitochondria] + acetyl-CoA [mitochondria] + AMP [mitochondria] + H2O2 [mitochondria] + NADH [mitochondria] + PPi [mitochondria] | several | - | ACOX3 | -
HMR_6451No5: (No5) | 8.4175e-07 prot_O00154 [extracellular] + pmet_HMR_6451 [mitochondria] => 5-carboxy-gamma-chromanol [mitochondria] + acetyl-CoA [mitochondria] + AMP [mitochondria] + H2O2 [mitochondria] + NADH [mitochondria] + PPi [mitochondria] | several | - | ACOT7 | -
HMR_6451No6: (No6) | 1.5964e-07 prot_O14734 [extracellular] + pmet_HMR_6451 [mitochondria] => 5-carboxy-gamma-chromanol [mitochondria] + acetyl-CoA [mitochondria] + AMP [mitochondria] + H2O2 [mitochondria] + NADH [mitochondria] + PPi [mitochondria] | several | - | ACOT8 | -
HMR_6451No7: (No7) | 6.4094e-05 prot_Q16698 [extracellular] + pmet_HMR_6451 [mitochondria] => 5-carboxy-gamma-chromanol [mitochondria] + acetyl-CoA [mitochondria] + AMP [mitochondria] + H2O2 [mitochondria] + NADH [mitochondria] + PPi [mitochondria] | several | - | DECR1 | -
HMR_6451No8: (No8) | 8.4175e-07 prot_P49753 [extracellular] + pmet_HMR_6451 [mitochondria] => 5-carboxy-gamma-chromanol [mitochondria] + acetyl-CoA [mitochondria] + AMP [mitochondria] + H2O2 [mitochondria] + NADH [mitochondria] + PPi [mitochondria] | several | - | ACOT2 | -
HMR_6451No9: (No9) | 4.9017e-08 prot_P30084 [extracellular] + pmet_HMR_6451 [mitochondria] => 5-carboxy-gamma-chromanol [mitochondria] + acetyl-CoA [mitochondria] + AMP [mitochondria] + H2O2 [mitochondria] + NADH [mitochondria] + PPi [mitochondria] | several | - | ECHS1 | -
HMR_6451No10: (No10) | 4.6296e-05 prot_Q6PCB7 [extracellular] + pmet_HMR_6451 [mitochondria] => 5-carboxy-gamma-chromanol [mitochondria] + acetyl-CoA [mitochondria] + AMP [mitochondria] + H2O2 [mitochondria] + NADH [mitochondria] + PPi [mitochondria] | several | - | SLC27A1 | -
HMR_6451No11: (No11) | 1.4172e-06 prot_P51659 [extracellular] + pmet_HMR_6451 [mitochondria] => 5-carboxy-gamma-chromanol [mitochondria] + acetyl-CoA [mitochondria] + AMP [mitochondria] + H2O2 [mitochondria] + NADH [mitochondria] + PPi [mitochondria] | several | - | HSD17B4 | -
HMR_6451No12: (No12) | 1.8769e-05 prot_P55084 [extracellular] + pmet_HMR_6451 [mitochondria] => 5-carboxy-gamma-chromanol [mitochondria] + acetyl-CoA [mitochondria] + AMP [mitochondria] + H2O2 [mitochondria] + NADH [mitochondria] + PPi [mitochondria] | several | - | HADHB | -
HMR_6451No13: (No13) | 1.5288e-07 prot_Q16836 [extracellular] + pmet_HMR_6451 [mitochondria] => 5-carboxy-gamma-chromanol [mitochondria] + acetyl-CoA [mitochondria] + AMP [mitochondria] + H2O2 [mitochondria] + NADH [mitochondria] + PPi [mitochondria] | several | - | HADH | -
HMR_6451No14: (No14) | 0.0095785 prot_O14975 [extracellular] + pmet_HMR_6451 [mitochondria] => 5-carboxy-gamma-chromanol [mitochondria] + acetyl-CoA [mitochondria] + AMP [mitochondria] + H2O2 [mitochondria] + NADH [mitochondria] + PPi [mitochondria] | several | - | SLC27A2 | -
HMR_6451No15: (No15) | 4.6296e-05 prot_Q5K4L6 [extracellular] + pmet_HMR_6451 [mitochondria] => 5-carboxy-gamma-chromanol [mitochondria] + acetyl-CoA [mitochondria] + AMP [mitochondria] + H2O2 [mitochondria] + NADH [mitochondria] + PPi [mitochondria] | several | - | SLC27A3 | -
HMR_6451No16: (No16) | 4.6296e-05 prot_Q4L235 [extracellular] + pmet_HMR_6451 [mitochondria] => 5-carboxy-gamma-chromanol [mitochondria] + acetyl-CoA [mitochondria] + AMP [mitochondria] + H2O2 [mitochondria] + NADH [mitochondria] + PPi [mitochondria] | several | - | AASDH | -
HMR_6451No17: (No17) | 12.8601 prot_Q15067 [extracellular] + pmet_HMR_6451 [mitochondria] => 5-carboxy-gamma-chromanol [mitochondria] + acetyl-CoA [mitochondria] + AMP [mitochondria] + H2O2 [mitochondria] + NADH [mitochondria] + PPi [mitochondria] | several | - | ACOX1 | -
HMR_6451No18: (No18) | 4.6296e-05 prot_Q96CM8 [extracellular] + pmet_HMR_6451 [mitochondria] => 5-carboxy-gamma-chromanol [mitochondria] + acetyl-CoA [mitochondria] + AMP [mitochondria] + H2O2 [mitochondria] + NADH [mitochondria] + PPi [mitochondria] | several | - | ACSF2 | -
HMR_6451No19: (No19) | 4.6296e-05 prot_Q6P1M0 [extracellular] + pmet_HMR_6451 [mitochondria] => 5-carboxy-gamma-chromanol [mitochondria] + acetyl-CoA [mitochondria] + AMP [mitochondria] + H2O2 [mitochondria] + NADH [mitochondria] + PPi [mitochondria] | several | - | SLC27A4 | -
HMR_6451No20: (No20) | 1.8769e-05 prot_P42765 [extracellular] + pmet_HMR_6451 [mitochondria] => 5-carboxy-gamma-chromanol [mitochondria] + acetyl-CoA [mitochondria] + AMP [mitochondria] + H2O2 [mitochondria] + NADH [mitochondria] + PPi [mitochondria] | several | - | ACAA2 | -
HMR_6451No21: (No21) | 1.0175e-05 prot_P42126 [extracellular] + pmet_HMR_6451 [mitochondria] => 5-carboxy-gamma-chromanol [mitochondria] + acetyl-CoA [mitochondria] + AMP [mitochondria] + H2O2 [mitochondria] + NADH [mitochondria] + PPi [mitochondria] | several | - | ECI1 | -
HMR_6451No22: (No22) | 4.6296e-05 prot_Q4G176 [extracellular] + pmet_HMR_6451 [mitochondria] => 5-carboxy-gamma-chromanol [mitochondria] + acetyl-CoA [mitochondria] + AMP [mitochondria] + H2O2 [mitochondria] + NADH [mitochondria] + PPi [mitochondria] | several | - | ACSF3 | -
HMR_6451No23: (No23) | 8.4175e-07 prot_Q86TX2 [extracellular] + pmet_HMR_6451 [mitochondria] => 5-carboxy-gamma-chromanol [mitochondria] + acetyl-CoA [mitochondria] + AMP [mitochondria] + H2O2 [mitochondria] + NADH [mitochondria] + PPi [mitochondria] | several | - | ACOT1 | -
HMR_6451No24: (No24) | 1.0175e-05 prot_O75521 [extracellular] + pmet_HMR_6451 [mitochondria] => 5-carboxy-gamma-chromanol [mitochondria] + acetyl-CoA [mitochondria] + AMP [mitochondria] + H2O2 [mitochondria] + NADH [mitochondria] + PPi [mitochondria] | several | - | ECI2 | -
HMR_6451No25: (No25) | 4.5612e-06 prot_Q9UHK6 [extracellular] + pmet_HMR_6451 [mitochondria] => 5-carboxy-gamma-chromanol [mitochondria] + acetyl-CoA [mitochondria] + AMP [mitochondria] + H2O2 [mitochondria] + NADH [mitochondria] + PPi [mitochondria] | several | - | AMACR | -
HMR_6451No26: (No26) | 6.4094e-05 prot_Q9NUI1 [extracellular] + pmet_HMR_6451 [mitochondria] => 5-carboxy-gamma-chromanol [mitochondria] + acetyl-CoA [mitochondria] + AMP [mitochondria] + H2O2 [mitochondria] + NADH [mitochondria] + PPi [mitochondria] | several | - | DECR2 | -
HMR_6450No2: (No2) | 1.5288e-07 prot_Q99714 [extracellular] + pmet_HMR_6450 [mitochondria] => 7-carboxy-gamma-tocotrienol [mitochondria] + AMP [mitochondria] + H2O2 [mitochondria] + NADH [mitochondria] + PPi [mitochondria] + propanoyl-CoA [mitochondria] | several | - | HSD17B10 | -
HMR_6450No3: (No3) | 2.3837e-06 prot_P40939 [extracellular] + pmet_HMR_6450 [mitochondria] => 7-carboxy-gamma-tocotrienol [mitochondria] + AMP [mitochondria] + H2O2 [mitochondria] + NADH [mitochondria] + PPi [mitochondria] + propanoyl-CoA [mitochondria] | several | - | HADHA | -
HMR_6450No4: (No4) | 12.8601 prot_O15254 [extracellular] + pmet_HMR_6450 [mitochondria] => 7-carboxy-gamma-tocotrienol [mitochondria] + AMP [mitochondria] + H2O2 [mitochondria] + NADH [mitochondria] + PPi [mitochondria] + propanoyl-CoA [mitochondria] | several | - | ACOX3 | -
HMR_6450No5: (No5) | 8.4175e-07 prot_O00154 [extracellular] + pmet_HMR_6450 [mitochondria] => 7-carboxy-gamma-tocotrienol [mitochondria] + AMP [mitochondria] + H2O2 [mitochondria] + NADH [mitochondria] + PPi [mitochondria] + propanoyl-CoA [mitochondria] | several | - | ACOT7 | -
HMR_6450No6: (No6) | 1.5964e-07 prot_O14734 [extracellular] + pmet_HMR_6450 [mitochondria] => 7-carboxy-gamma-tocotrienol [mitochondria] + AMP [mitochondria] + H2O2 [mitochondria] + NADH [mitochondria] + PPi [mitochondria] + propanoyl-CoA [mitochondria] | several | - | ACOT8 | -
HMR_6450No7: (No7) | 8.4175e-07 prot_P49753 [extracellular] + pmet_HMR_6450 [mitochondria] => 7-carboxy-gamma-tocotrienol [mitochondria] + AMP [mitochondria] + H2O2 [mitochondria] + NADH [mitochondria] + PPi [mitochondria] + propanoyl-CoA [mitochondria] | several | - | ACOT2 | -
HMR_6450No8: (No8) | 4.9017e-08 prot_P30084 [extracellular] + pmet_HMR_6450 [mitochondria] => 7-carboxy-gamma-tocotrienol [mitochondria] + AMP [mitochondria] + H2O2 [mitochondria] + NADH [mitochondria] + PPi [mitochondria] + propanoyl-CoA [mitochondria] | several | - | ECHS1 | -
HMR_6450No9: (No9) | 4.6296e-05 prot_Q6PCB7 [extracellular] + pmet_HMR_6450 [mitochondria] => 7-carboxy-gamma-tocotrienol [mitochondria] + AMP [mitochondria] + H2O2 [mitochondria] + NADH [mitochondria] + PPi [mitochondria] + propanoyl-CoA [mitochondria] | several | - | SLC27A1 | -
HMR_6450No10: (No10) | 1.4172e-06 prot_P51659 [extracellular] + pmet_HMR_6450 [mitochondria] => 7-carboxy-gamma-tocotrienol [mitochondria] + AMP [mitochondria] + H2O2 [mitochondria] + NADH [mitochondria] + PPi [mitochondria] + propanoyl-CoA [mitochondria] | several | - | HSD17B4 | -
HMR_6450No11: (No11) | 1.8769e-05 prot_P55084 [extracellular] + pmet_HMR_6450 [mitochondria] => 7-carboxy-gamma-tocotrienol [mitochondria] + AMP [mitochondria] + H2O2 [mitochondria] + NADH [mitochondria] + PPi [mitochondria] + propanoyl-CoA [mitochondria] | several | - | HADHB | -
HMR_6450No12: (No12) | 1.5288e-07 prot_Q16836 [extracellular] + pmet_HMR_6450 [mitochondria] => 7-carboxy-gamma-tocotrienol [mitochondria] + AMP [mitochondria] + H2O2 [mitochondria] + NADH [mitochondria] + PPi [mitochondria] + propanoyl-CoA [mitochondria] | several | - | HADH | -
HMR_6450No13: (No13) | 0.0095785 prot_O14975 [extracellular] + pmet_HMR_6450 [mitochondria] => 7-carboxy-gamma-tocotrienol [mitochondria] + AMP [mitochondria] + H2O2 [mitochondria] + NADH [mitochondria] + PPi [mitochondria] + propanoyl-CoA [mitochondria] | several | - | SLC27A2 | -
HMR_6450No14: (No14) | 4.6296e-05 prot_Q5K4L6 [extracellular] + pmet_HMR_6450 [mitochondria] => 7-carboxy-gamma-tocotrienol [mitochondria] + AMP [mitochondria] + H2O2 [mitochondria] + NADH [mitochondria] + PPi [mitochondria] + propanoyl-CoA [mitochondria] | several | - | SLC27A3 | -
HMR_6450No15: (No15) | 4.6296e-05 prot_Q4L235 [extracellular] + pmet_HMR_6450 [mitochondria] => 7-carboxy-gamma-tocotrienol [mitochondria] + AMP [mitochondria] + H2O2 [mitochondria] + NADH [mitochondria] + PPi [mitochondria] + propanoyl-CoA [mitochondria] | several | - | AASDH | -
HMR_6450No16: (No16) | 12.8601 prot_Q15067 [extracellular] + pmet_HMR_6450 [mitochondria] => 7-carboxy-gamma-tocotrienol [mitochondria] + AMP [mitochondria] + H2O2 [mitochondria] + NADH [mitochondria] + PPi [mitochondria] + propanoyl-CoA [mitochondria] | several | - | ACOX1 | -
HMR_6450No17: (No17) | 4.6296e-05 prot_Q96CM8 [extracellular] + pmet_HMR_6450 [mitochondria] => 7-carboxy-gamma-tocotrienol [mitochondria] + AMP [mitochondria] + H2O2 [mitochondria] + NADH [mitochondria] + PPi [mitochondria] + propanoyl-CoA [mitochondria] | several | - | ACSF2 | -
HMR_6450No18: (No18) | 4.6296e-05 prot_Q6P1M0 [extracellular] + pmet_HMR_6450 [mitochondria] => 7-carboxy-gamma-tocotrienol [mitochondria] + AMP [mitochondria] + H2O2 [mitochondria] + NADH [mitochondria] + PPi [mitochondria] + propanoyl-CoA [mitochondria] | several | - | SLC27A4 | -
HMR_6450No19: (No19) | 1.8769e-05 prot_P42765 [extracellular] + pmet_HMR_6450 [mitochondria] => 7-carboxy-gamma-tocotrienol [mitochondria] + AMP [mitochondria] + H2O2 [mitochondria] + NADH [mitochondria] + PPi [mitochondria] + propanoyl-CoA [mitochondria] | several | - | ACAA2 | -
HMR_6450No20: (No20) | 4.6296e-05 prot_Q4G176 [extracellular] + pmet_HMR_6450 [mitochondria] => 7-carboxy-gamma-tocotrienol [mitochondria] + AMP [mitochondria] + H2O2 [mitochondria] + NADH [mitochondria] + PPi [mitochondria] + propanoyl-CoA [mitochondria] | several | - | ACSF3 | -
HMR_6450No21: (No21) | 8.4175e-07 prot_Q86TX2 [extracellular] + pmet_HMR_6450 [mitochondria] => 7-carboxy-gamma-tocotrienol [mitochondria] + AMP [mitochondria] + H2O2 [mitochondria] + NADH [mitochondria] + PPi [mitochondria] + propanoyl-CoA [mitochondria] | several | - | ACOT1 | -
HMR_6450No22: (No22) | 4.5612e-06 prot_Q9UHK6 [extracellular] + pmet_HMR_6450 [mitochondria] => 7-carboxy-gamma-tocotrienol [mitochondria] + AMP [mitochondria] + H2O2 [mitochondria] + NADH [mitochondria] + PPi [mitochondria] + propanoyl-CoA [mitochondria] | several | - | AMACR | -
HMR_6448No2: (No2) | 1.5288e-07 prot_Q99714 [extracellular] + pmet_HMR_6448 [mitochondria] => 9-carboxy-gamma-tocotrienol [mitochondria] + acetyl-CoA [mitochondria] + AMP [mitochondria] + H2O2 [mitochondria] + NADH [mitochondria] + PPi [mitochondria] | several | - | HSD17B10 | -
HMR_6448No3: (No3) | 2.3837e-06 prot_P40939 [extracellular] + pmet_HMR_6448 [mitochondria] => 9-carboxy-gamma-tocotrienol [mitochondria] + acetyl-CoA [mitochondria] + AMP [mitochondria] + H2O2 [mitochondria] + NADH [mitochondria] + PPi [mitochondria] | several | - | HADHA | -
HMR_6448No4: (No4) | 12.8601 prot_O15254 [extracellular] + pmet_HMR_6448 [mitochondria] => 9-carboxy-gamma-tocotrienol [mitochondria] + acetyl-CoA [mitochondria] + AMP [mitochondria] + H2O2 [mitochondria] + NADH [mitochondria] + PPi [mitochondria] | several | - | ACOX3 | -
HMR_6448No5: (No5) | 8.4175e-07 prot_O00154 [extracellular] + pmet_HMR_6448 [mitochondria] => 9-carboxy-gamma-tocotrienol [mitochondria] + acetyl-CoA [mitochondria] + AMP [mitochondria] + H2O2 [mitochondria] + NADH [mitochondria] + PPi [mitochondria] | several | - | ACOT7 | -
HMR_6448No6: (No6) | 1.5964e-07 prot_O14734 [extracellular] + pmet_HMR_6448 [mitochondria] => 9-carboxy-gamma-tocotrienol [mitochondria] + acetyl-CoA [mitochondria] + AMP [mitochondria] + H2O2 [mitochondria] + NADH [mitochondria] + PPi [mitochondria] | several | - | ACOT8 | -
HMR_6448No7: (No7) | 6.4094e-05 prot_Q16698 [extracellular] + pmet_HMR_6448 [mitochondria] => 9-carboxy-gamma-tocotrienol [mitochondria] + acetyl-CoA [mitochondria] + AMP [mitochondria] + H2O2 [mitochondria] + NADH [mitochondria] + PPi [mitochondria] | several | - | DECR1 | -
HMR_6448No8: (No8) | 8.4175e-07 prot_P49753 [extracellular] + pmet_HMR_6448 [mitochondria] => 9-carboxy-gamma-tocotrienol [mitochondria] + acetyl-CoA [mitochondria] + AMP [mitochondria] + H2O2 [mitochondria] + NADH [mitochondria] + PPi [mitochondria] | several | - | ACOT2 | -
HMR_6448No9: (No9) | 4.9017e-08 prot_P30084 [extracellular] + pmet_HMR_6448 [mitochondria] => 9-carboxy-gamma-tocotrienol [mitochondria] + acetyl-CoA [mitochondria] + AMP [mitochondria] + H2O2 [mitochondria] + NADH [mitochondria] + PPi [mitochondria] | several | - | ECHS1 | -
HMR_6448No10: (No10) | 4.6296e-05 prot_Q6PCB7 [extracellular] + pmet_HMR_6448 [mitochondria] => 9-carboxy-gamma-tocotrienol [mitochondria] + acetyl-CoA [mitochondria] + AMP [mitochondria] + H2O2 [mitochondria] + NADH [mitochondria] + PPi [mitochondria] | several | - | SLC27A1 | -
HMR_6448No11: (No11) | 1.4172e-06 prot_P51659 [extracellular] + pmet_HMR_6448 [mitochondria] => 9-carboxy-gamma-tocotrienol [mitochondria] + acetyl-CoA [mitochondria] + AMP [mitochondria] + H2O2 [mitochondria] + NADH [mitochondria] + PPi [mitochondria] | several | - | HSD17B4 | -
HMR_6448No12: (No12) | 1.8769e-05 prot_P55084 [extracellular] + pmet_HMR_6448 [mitochondria] => 9-carboxy-gamma-tocotrienol [mitochondria] + acetyl-CoA [mitochondria] + AMP [mitochondria] + H2O2 [mitochondria] + NADH [mitochondria] + PPi [mitochondria] | several | - | HADHB | -
HMR_6448No13: (No13) | 1.5288e-07 prot_Q16836 [extracellular] + pmet_HMR_6448 [mitochondria] => 9-carboxy-gamma-tocotrienol [mitochondria] + acetyl-CoA [mitochondria] + AMP [mitochondria] + H2O2 [mitochondria] + NADH [mitochondria] + PPi [mitochondria] | several | - | HADH | -
HMR_6448No14: (No14) | 0.0095785 prot_O14975 [extracellular] + pmet_HMR_6448 [mitochondria] => 9-carboxy-gamma-tocotrienol [mitochondria] + acetyl-CoA [mitochondria] + AMP [mitochondria] + H2O2 [mitochondria] + NADH [mitochondria] + PPi [mitochondria] | several | - | SLC27A2 | -
HMR_6448No15: (No15) | 4.6296e-05 prot_Q5K4L6 [extracellular] + pmet_HMR_6448 [mitochondria] => 9-carboxy-gamma-tocotrienol [mitochondria] + acetyl-CoA [mitochondria] + AMP [mitochondria] + H2O2 [mitochondria] + NADH [mitochondria] + PPi [mitochondria] | several | - | SLC27A3 | -
HMR_6448No16: (No16) | 4.6296e-05 prot_Q4L235 [extracellular] + pmet_HMR_6448 [mitochondria] => 9-carboxy-gamma-tocotrienol [mitochondria] + acetyl-CoA [mitochondria] + AMP [mitochondria] + H2O2 [mitochondria] + NADH [mitochondria] + PPi [mitochondria] | several | - | AASDH | -
HMR_6448No17: (No17) | 12.8601 prot_Q15067 [extracellular] + pmet_HMR_6448 [mitochondria] => 9-carboxy-gamma-tocotrienol [mitochondria] + acetyl-CoA [mitochondria] + AMP [mitochondria] + H2O2 [mitochondria] + NADH [mitochondria] + PPi [mitochondria] | several | - | ACOX1 | -
HMR_6448No18: (No18) | 4.6296e-05 prot_Q96CM8 [extracellular] + pmet_HMR_6448 [mitochondria] => 9-carboxy-gamma-tocotrienol [mitochondria] + acetyl-CoA [mitochondria] + AMP [mitochondria] + H2O2 [mitochondria] + NADH [mitochondria] + PPi [mitochondria] | several | - | ACSF2 | -
HMR_6448No19: (No19) | 4.6296e-05 prot_Q6P1M0 [extracellular] + pmet_HMR_6448 [mitochondria] => 9-carboxy-gamma-tocotrienol [mitochondria] + acetyl-CoA [mitochondria] + AMP [mitochondria] + H2O2 [mitochondria] + NADH [mitochondria] + PPi [mitochondria] | several | - | SLC27A4 | -
HMR_6448No20: (No20) | 1.8769e-05 prot_P42765 [extracellular] + pmet_HMR_6448 [mitochondria] => 9-carboxy-gamma-tocotrienol [mitochondria] + acetyl-CoA [mitochondria] + AMP [mitochondria] + H2O2 [mitochondria] + NADH [mitochondria] + PPi [mitochondria] | several | - | ACAA2 | -
HMR_6448No21: (No21) | 1.0175e-05 prot_P42126 [extracellular] + pmet_HMR_6448 [mitochondria] => 9-carboxy-gamma-tocotrienol [mitochondria] + acetyl-CoA [mitochondria] + AMP [mitochondria] + H2O2 [mitochondria] + NADH [mitochondria] + PPi [mitochondria] | several | - | ECI1 | -
HMR_6448No22: (No22) | 4.6296e-05 prot_Q4G176 [extracellular] + pmet_HMR_6448 [mitochondria] => 9-carboxy-gamma-tocotrienol [mitochondria] + acetyl-CoA [mitochondria] + AMP [mitochondria] + H2O2 [mitochondria] + NADH [mitochondria] + PPi [mitochondria] | several | - | ACSF3 | -
HMR_6448No23: (No23) | 8.4175e-07 prot_Q86TX2 [extracellular] + pmet_HMR_6448 [mitochondria] => 9-carboxy-gamma-tocotrienol [mitochondria] + acetyl-CoA [mitochondria] + AMP [mitochondria] + H2O2 [mitochondria] + NADH [mitochondria] + PPi [mitochondria] | several | - | ACOT1 | -
HMR_6448No24: (No24) | 1.0175e-05 prot_O75521 [extracellular] + pmet_HMR_6448 [mitochondria] => 9-carboxy-gamma-tocotrienol [mitochondria] + acetyl-CoA [mitochondria] + AMP [mitochondria] + H2O2 [mitochondria] + NADH [mitochondria] + PPi [mitochondria] | several | - | ECI2 | -
HMR_6448No25: (No25) | 4.5612e-06 prot_Q9UHK6 [extracellular] + pmet_HMR_6448 [mitochondria] => 9-carboxy-gamma-tocotrienol [mitochondria] + acetyl-CoA [mitochondria] + AMP [mitochondria] + H2O2 [mitochondria] + NADH [mitochondria] + PPi [mitochondria] | several | - | AMACR | -
HMR_6448No26: (No26) | 6.4094e-05 prot_Q9NUI1 [extracellular] + pmet_HMR_6448 [mitochondria] => 9-carboxy-gamma-tocotrienol [mitochondria] + acetyl-CoA [mitochondria] + AMP [mitochondria] + H2O2 [mitochondria] + NADH [mitochondria] + PPi [mitochondria] | several | - | DECR2 | -
HMR_6470 | 13-carboxy-gamma-tocopherol + ATP + CoA + H+ + H2O + NAD+ + O2 => 11-carboxy-gamma-chromanol + AMP + H2O2 + NADH + PPi + propanoyl-CoA | mitochondria | - | - | -
arm_HMR_6471: (arm) | 11-carboxy-gamma-chromanol + ATP + CoA + H+ + H2O + NAD+ + O2 => pmet_HMR_6471 | mitochondria | - | ACAA1 or HSD17B10 or HADHA or ACOX3 or ACOT7 or ACOT8 or ACOT2 or ECHS1 or SLC27A1 or HSD17B4 or HADHB or HADH or SLC27A2 or SLC27A3 or AASDH or ACOX1 or ACSF2 or SLC27A4 or ACAA2 or ACSF3 or ACOT1 or AMACR | -
HMR_6471No1: (No1) | 1.8769e-05 prot_P09110 [extracellular] + pmet_HMR_6471 [mitochondria] => 9-carboxy-gamma-chromanol [mitochondria] + acetyl-CoA [mitochondria] + AMP [mitochondria] + H2O2 [mitochondria] + NADH [mitochondria] + PPi [mitochondria] | several | - | ACAA1 | -
arm_HMR_6472: (arm) | 9-carboxy-gamma-chromanol + ATP + CoA + H+ + H2O + NAD+ + O2 => pmet_HMR_6472 | mitochondria | - | ACAA1 or HSD17B10 or HADHA or ACOX3 or ACOT7 or ACOT8 or ACOT2 or ECHS1 or SLC27A1 or HSD17B4 or HADHB or HADH or SLC27A2 or SLC27A3 or AASDH or ACOX1 or ACSF2 or SLC27A4 or ACAA2 or ACSF3 or ACOT1 or AMACR | -
HMR_6472No1: (No1) | 1.8769e-05 prot_P09110 [extracellular] + pmet_HMR_6472 [mitochondria] => 7-carboxy-gamma-chromanol [mitochondria] + AMP [mitochondria] + H2O2 [mitochondria] + NADH [mitochondria] + PPi [mitochondria] + propanoyl-CoA [mitochondria] | several | - | ACAA1 | -
arm_HMR_6473: (arm) | 7-carboxy-gamma-chromanol + ATP + CoA + H+ + H2O + NAD+ + O2 => pmet_HMR_6473 | mitochondria | - | ACAA1 or HSD17B10 or HADHA or ACOX3 or ACOT7 or ACOT8 or ACOT2 or ECHS1 or SLC27A1 or HSD17B4 or HADHB or HADH or SLC27A2 or SLC27A3 or AASDH or ACOX1 or ACSF2 or SLC27A4 or ACAA2 or ACSF3 or ACOT1 or AMACR | -
HMR_6473No1: (No1) | 1.8769e-05 prot_P09110 [extracellular] + pmet_HMR_6473 [mitochondria] => 5-carboxy-gamma-chromanol [mitochondria] + acetyl-CoA [mitochondria] + AMP [mitochondria] + H2O2 [mitochondria] + NADH [mitochondria] + PPi [mitochondria] | several | - | ACAA1 | -
HMR_6473No2: (No2) | 1.5288e-07 prot_Q99714 [extracellular] + pmet_HMR_6473 [mitochondria] => 5-carboxy-gamma-chromanol [mitochondria] + acetyl-CoA [mitochondria] + AMP [mitochondria] + H2O2 [mitochondria] + NADH [mitochondria] + PPi [mitochondria] | several | - | HSD17B10 | -
HMR_6473No3: (No3) | 2.3837e-06 prot_P40939 [extracellular] + pmet_HMR_6473 [mitochondria] => 5-carboxy-gamma-chromanol [mitochondria] + acetyl-CoA [mitochondria] + AMP [mitochondria] + H2O2 [mitochondria] + NADH [mitochondria] + PPi [mitochondria] | several | - | HADHA | -
HMR_6473No4: (No4) | 12.8601 prot_O15254 [extracellular] + pmet_HMR_6473 [mitochondria] => 5-carboxy-gamma-chromanol [mitochondria] + acetyl-CoA [mitochondria] + AMP [mitochondria] + H2O2 [mitochondria] + NADH [mitochondria] + PPi [mitochondria] | several | - | ACOX3 | -